ethylene glycol biosynthesis (engineered) in an organism or community that the file does not name
Subsystem of Cecum.out.p_ctg.gfa.seq.fa.len.linear.fa.bin.684 (ParkinsonLab/ChickenGIT_modeling), a genome-scale metabolic model of an organism or community that the file does not name. It holds 5 reactions and 3 genes.

1. Ethanol:NADP+ oxidoreductase, EC 1.1.1.2
   NADP + Ethanol <-> H+ + NADPH + Acetaldehyde  (cytosol)
   Genes: sequence_1_20436_21611
   KEGG R00746; MetaNetX MNXR95726

2. Glycerol:NADP+ oxidoreductase, EC 1.1.1.2
   NADP + Glycerol <-> H+ + NADPH + D-Glyceraldehyde  (cytosol)
   Genes: sequence_1_20436_21611 or sequence_5_128342_127503
   KEGG R01041; MetaNetX MNXR95711

3. D-Xylonate hydro-lyase, EC 4.2.1.82
   D-Xylonate -> H2O + 2-Dehydro-3-deoxy-D-xylonate  (cytosol)
   Genes: sequence_1_89554_91218
   KEGG R02429; MetaNetX MNXR107501

4. indole-3-ethanol:NADP+ oxidoreductase, EC 1.1.1.2
   NADP + Tryptophol <-> H+ + NADPH + Indoleacetaldehyde  (cytosol)
   Genes: sequence_1_20436_21611
   KEGG R02680; MetaNetX MNXR107662

5. 6-Hydroxyhexanoate:NADP+ oxidoreductase, EC 1.1.1.2
   NADP + 6-Hydroxyhexanoate <-> H+ + NADPH + 6-Oxohexanoate  (cytosol)
   Genes: sequence_1_20436_21611
   KEGG R05231; MetaNetX MNXR109407